De Novo Triacylglycerol Biosynthesis TG(16:1(9Z)/18:4(6Z,9Z,12Z,15Z)/24:0) (SMP0074392, PW075408)

Organism: Bos taurus
Category: Metabolic

Description
A triglyceride (TG, triacylglycerol, TAG, or triacylglyceride) is an ester derived from glycerol and three fatty acids. Triglycerides are the main constituents of body fat in humans and other animals, as well as vegetable fat. They are also present in the blood to enable the bidirectional transference of adipose fat and blood glucose from the liver, and are a major component of human skin oils (Wikipedia). De novo biosynthesis of triglycerides is also known as the phosphatidic acid pathway, and it is mainly associated with the liver and adipose tissue. All membrane-localized enzymes are coloured dark green in the image. First, dihydroxyacetone phosphate (or glycerone phosphate) from glycolysis is used by the cytosolic enzyme glycerol-3-phosphate dehydrogenase [NAD(+)] to synthesize sn-glycerol 3-phosphate. Second, the mitochondrial outer membrane enzyme glycerol-3-phosphate acyltransferase esterifies an acyl-group to the sn-1 position of sn-glycerol 3-phosphate to form 1-acyl-sn-glycerol 3-phosphate (lysophosphatidic acid or LPA). The next three steps are localized to the endoplasmic reticulum membrane. The enzyme 1-acyl-sn-glycerol-3-phosphate acyltransferase converts LPA into phosphatidic acid (1,2-diacyl-sn-glycerol 3-phosphate) by esterifying an acyl-group to the sn-2 position of the glycerol backbone. Next, magnesium-dependent phosphatidate phosphatase catalyzes the conversion of phosphatidic acid into diacylglycerol. Last, the enzyme diacylglycerol O-acyltransferase synthesizes triacylglycerol from diacylglycerol and a fatty acyl-CoA.

Proteins
Glycerol-3-phosphate dehydrogenase [NAD(+)], cytoplasmic (GPD1, Q5EA88); Dihydroxyacetone phosphate acyltransferase (GNPAT, A4IF87); Lipin 1 (LPIN1, E1BPE8); Diacylglycerol O-acyltransferase 1 (DGAT1, Q8MK44); 1-acyl-sn-glycerol-3-phosphate acyltransferase alpha (AGPAT1, Q95JH2)

Metabolites
Coenzyme A; DG(16:1(9Z)/18:4(6Z,9Z,12Z,15Z)/0:0); Dihydroxyacetone phosphate; Glycerol 3-phosphate; Hydrogen Ion; LPA(16:1(9Z)/0:0); NAD; NADH; PA(16:1(9Z)/18:4(6Z,9Z,12Z,15Z)); Palmitoleyl-CoA; Phosphate; Stearidonoyl-CoA; TG(16:1(9Z)/18:4(6Z,9Z,12Z,15Z)/24:0); Tetracosanoyl-CoA; Water

Steps
1. NADH + Dihydroxyacetone phosphate + Hydrogen Ion => NAD + Glycerol 3-phosphate; enzyme: Glycerol-3-phosphate dehydrogenase [NAD(+)], cytoplasmic (GPD1)
2. Palmitoleyl-CoA + Glycerol 3-phosphate => Coenzyme A + LPA(16:1(9Z)/0:0); enzyme: Dihydroxyacetone phosphate acyltransferase (GNPAT)
3. Transport: LPA(16:1(9Z)/0:0) [Mitochondrial Outer Membrane] => LPA(16:1(9Z)/0:0) [Endoplasmic Reticulum Membrane]
4. LPA(16:1(9Z)/0:0) + Stearidonoyl-CoA => Coenzyme A + PA(16:1(9Z)/18:4(6Z,9Z,12Z,15Z)); enzyme: 1-acyl-sn-glycerol-3-phosphate acyltransferase alpha (AGPAT1)
5. PA(16:1(9Z)/18:4(6Z,9Z,12Z,15Z)) + Water => DG(16:1(9Z)/18:4(6Z,9Z,12Z,15Z)/0:0) + Phosphate; enzyme: Lipin 1 (LPIN1)
6. Tetracosanoyl-CoA + DG(16:1(9Z)/18:4(6Z,9Z,12Z,15Z)/0:0) => Coenzyme A + TG(16:1(9Z)/18:4(6Z,9Z,12Z,15Z)/24:0); enzyme: Diacylglycerol O-acyltransferase 1 (DGAT1)

Linked pathways
Glycolysis via Dihydroxyacetone phosphate

References
PMID 8944226